N-Glycan biosynthesis in Bacteroides fragilis (strain ATCC 25285 / NCTC 9343)
Subsystem of Path2Models BMID000000141444, a genome-scale metabolic model of Bacteroides fragilis (strain ATCC 25285 / NCTC 9343). It holds 1 reaction and 1 gene.
The model assigns no subsystems; reactions are grouped by the KEGG pathway of their KEGG reaction, so a group may be only a fragment of its pathway. Arrows are two-way because the pipeline did not curate directions.

reaction | equation | compartment | EC | gene rule | PMID
MNXR59218_i: GDPmannose:dolichyl-phosphate O-beta-D-mannosyltransferase | H(+) + GDP-alpha-D-mannose + Dolichyl phosphate <-> Dolichyl phosphate D-mannose + GDP(2-) | intracellular | 2.4.1.83 | BF2964 | -